One subsystem of ecoli_k12_genome (kshitijtandon/fisabio-gapseq-workshop), a genome-scale metabolic model of an organism or community that the file does not name: 17 reactions and 15 genes.

- NAD + L-Malate <=> H+ + NADH + Oxaloacetate in the cytosol. (S)-malate:NAD+ oxidoreductase (EC 1.1.1.37), encoded by NP_417703.1.
- 2-Oxoglutarate + L-Aspartate <=> L-Glutamate + Oxaloacetate in the cytosol. L-Aspartate:2-oxoglutarate aminotransferase (EC 2.6.1.1), encoded by NP_415448.1 or NP_418478.1.
- 2-Oxoglutarate + L-Phenylalanine <=> L-Glutamate + Phenylpyruvate in the cytosol. L-Phenylalanine:2-oxoglutarate aminotransferase (EC 2.6.1.1, 2.6.1.57, 2.6.1.27), encoded by NP_415448.1 or NP_418478.1.
- 2-Oxoglutarate + L-Tyrosine <=> L-Glutamate + p-hydroxyphenylpyruvate in the cytosol. L-Tyrosine:2-oxoglutarate aminotransferase (EC 2.6.1.1), encoded by NP_415448.1 or NP_418478.1.
- 2-Oxoglutarate + L-Cysteine <=> L-Glutamate + Mercaptopyruvate in the cytosol. L-Cysteine:2-oxoglutarate aminotransferase (EC 2.6.1.3), encoded by NP_415448.1 or NP_418478.1.
- 2-Oxoglutarate + L-Cysteate <=> L-Glutamate + 3-Sulfopyruvate in the cytosol. L-Cysteate:2-oxoglutarate aminotransferase (EC 2.6.1.1), encoded by NP_415448.1 or NP_418478.1.
- 2-Oxoglutarate + 3-Sulfinoalanine <=> L-Glutamate + 3-Sulfinopyruvate in the cytosol. 3-Sulfino-L-alanine:2-oxoglutarate aminotransferase (EC 2.6.1.1), encoded by NP_415448.1 or NP_418478.1.
- 2-Oxoglutarate + (2S,4R)-2-amino-4-hydroxypentanedioate <=> L-Glutamate + (2R)-2-hydroxy-4-oxopentanedioate in the cytosol. L-erythro-4-Hydroxyglutamate:2-oxoglutarate aminotransferase (EC 2.6.1.1), encoded by NP_415448.1 or NP_418478.1.
- L-Malate <=> H2O + Fumarate in the cytosol. (S)-malate hydro-lyase (fumarate-forming) (EC 4.2.1.2), encoded by NP_416128.1 or NP_416129.1 or NP_418546.1 or NP_418562.4.
- Fumarate + Menaquinol 8 => Succinate + Menaquinone 8 in the cytosol. fumarate reductase (EC 1.3.5.1), encoded by (NP_415251.1 or NP_415252.1 or NP_418578.1) and NP_418575.1 and NP_418576.1.
- ATP + CoA + Succinate <=> Phosphate + ADP + Succinyl-CoA in the cytosol. Succinate:CoA ligase (ADP-forming) (EC 6.2.1.5), encoded by NP_415256.1 and NP_415257.1.
- Succinate + Ubiquinone-8 => Fumarate + Ubiquinol-8 in the cytosol. fumarate reductase complex (i.e. FRD, involved in anaerobic respiration, repressed in aerobic respiration) (EC 1.3.5.1), encoded by (NP_415251.1 or NP_415252.1 or NP_417069.1 or NP_418578.1) and NP_418575.1 and NP_418576.1.
- Fumarate + 2-Demethylmenaquinol 8 => Succinate + 2-Demethylmenaquinone 8 in the cytosol. fumarate reductase (EC 1.3.5.1), encoded by (NP_415251.1 or NP_415252.1 or NP_418578.1) and NP_418575.1 and NP_418576.1.
- Succinate + Ubiquinone-6 => Fumarate + Ubiquinol-6 in the cytosol. Succinic dehydrogenase (EC 1.3.5.1), encoded by (NP_415251.1 or NP_415252.1 or NP_417069.1 or NP_418578.1) and NP_418575.1 and NP_418576.1.
- Fumarate [cytosol] + mql7 [extracellular space] <=> Succinate [cytosol] + Menaquinone 7 [extracellular space]. succinate dehydrogenase (menaquinol 7:0 proton) (EC 1.3.5.1), encoded by (NP_415251.1 or NP_415252.1 or NP_418578.1) and NP_418575.1 and NP_418576.1.
- Fumarate [cytosol] + methymenaquinol 7 [extracellular space] => Succinate [cytosol] + methylmenaquinone 7 [extracellular space]. succinate dehydrogenase (methylmenaquinol 7: 0proton) (EC 1.3.5.1), encoded by (NP_415251.1 or NP_415252.1 or NP_418578.1) and NP_418575.1 and NP_418576.1.
- H+ + ATP + CoA + Itaconate <=> Phosphate + ADP + Itaconyl-CoA in the cytosol. Itaconate:CoA ligase (ADP-forming) (EC 6.2.1.5), encoded by NP_415256.1 and NP_415257.1.

Genes: NP_417703.1, NP_415448.1, NP_418478.1, NP_415256.1, NP_415257.1, NP_416128.1, NP_416129.1, NP_418546.1, NP_418562.4, NP_415251.1, NP_415252.1, NP_418578.1, NP_418575.1, NP_418576.1, NP_417069.1

Subsystem: TCA cycle VIII (Chlamydia)